iML1515_bdo_production (SystemsBioinformatics/CatProductsAnalysis): Reactions with no subsystem
Organism: Escherichia coli str. K-12 substr. MG1655
13 reactions and 15 genes.

1. Phosphonate hydrogenase (periplasm) (PPTHpp)
   H2O + Phosphonate → Hydrogen + Phosphate  (periplasm)
   Genes: phoA
   Rhea 29453, 29454; MetaNetX MNXR103149

2. Glutaredoxin reductase (GRXR), EC 1.8.4.2
   Glutaredoxin (oxidized) + 2 Reduced glutathione → Glutaredoxin (reduced) + Oxidized glutathione  (cytosol)
   Genes: grxB or grxC or grxD or grxA
   MetaNetX MNXR100431

3. DsbC:glutathione thiotransferase (DSBCGT)
   Protein disulfide isomerase II (oxidized) + 2 Reduced glutathione → Protein disulfide isomerase II (reduced) + Oxidized glutathione  (periplasm)
   Genes: dsbC
   MetaNetX MNXR97793

4. DsbG:glutathione thiotransferase (DSBGGT)
   Periplasmic disulfide isomerase/thiol-disulphide oxidase (oxidized) + 2 Reduced glutathione → Periplasmic disulfide isomerase/thiol-disulphide oxidase (reduced) + Oxidized glutathione  (periplasm)
   Genes: dsbG
   MetaNetX MNXR97795

5. DsbD reductase (DSBDR)
   Fused thiol:disulfide interchange protein (oxidized) + Reduced thioredoxin → Fused thiol:disulfide interchange protein (reduced) + Oxidized thioredoxin  (cytosol)
   Genes: (trxC and dsbD) or (trxA and dsbD)
   MetaNetX MNXR97794

6. NADH peroxidase (NADHPO), EC 1.11.1.1
   Hydrogen peroxide + H+ + NADH → 2 H2O + NAD+  (cytosol)
   Genes: ahpF and ahpC
   Rhea 18510, 18511; KEGG R00090; MetaNetX MNXR101879

7. Tellurite methyltransferase (TEO2M)
   S-Adenosyl-L-methionine + Tellurite → S-Adenosyl-L-homocysteine + Methanetelluronate  (cytosol)
   Genes: tehB

8. SSCOARx
   H+ + NADPH + Succinyl-CoA → CoA + NADP+ + Succinic semialdehyde  (cytosol)
   Genes: sscoar

9. 4HBD
   H+ + NADH + Succinic semialdehyde → 4hb + NAD+  (cytosol)

10. 4HBCT
   4hb + Acetyl-CoA → 4hbcoa + Acetate  (cytosol)

11. 4HBDH
   4hbcoa + H+ + NADH → 4hbal + CoA + NAD+  (cytosol)

12. 4HBDx
   4hbal + H+ + NADH → 14bdo + NAD+  (cytosol)

13. AKGDC
   2-Oxoglutarate + H+ → CO2 + Succinic semialdehyde  (cytosol)
   Genes: akgdc